bin21.fa_assembly.RAST.mdl (vicru93/Community-scale-metabolic-modelling-in-AD): Transport, Nuclear
Organism: an organism or community that the file does not name
4 reactions and 8 genes.
The model file names no subsystems; reactions are grouped by the subsystem or pathway that their identifiers have in BiGG, VMH, KEGG or MetaCyc, so a group may be only a fragment of its pathway.

1. H2Ot5 (rxn05319_c0)
   H2O [extracellular space] <-> H2O [cytosol]
   Genes: bin21.fa_assembly.RAST.CDS.1102_mRNA and bin21.fa_assembly.RAST.CDS.1102

2. Ammonia transport via diffusion (rxn05466_c0)
   NH3 [extracellular space] <-> NH3 [cytosol]
   Genes: bin21.fa_assembly.RAST.CDS.18 and bin21.fa_assembly.RAST.CDS.576_mRNA and bin21.fa_assembly.RAST.CDS.18_mRNA and bin21.fa_assembly.RAST.CDS.576

3. Inorganic phosphate transporter (rxn05312_c0), EC 2.A.20.-.-
   Phosphate [cytosol] + H+ [cytosol] -> Phosphate [extracellular space] + H+ [extracellular space]
   Genes: bin21.fa_assembly.RAST.CDS.1295_mRNA and bin21.fa_assembly.RAST.CDS.1295

4. CoA transporter (rxn10832_c0)
   CoA [extracellular space] -> CoA [cytosol]

Genes: bin21.fa_assembly.RAST.CDS.1102_mRNA, bin21.fa_assembly.RAST.CDS.1102, bin21.fa_assembly.RAST.CDS.18, bin21.fa_assembly.RAST.CDS.576_mRNA, bin21.fa_assembly.RAST.CDS.18_mRNA, bin21.fa_assembly.RAST.CDS.576, bin21.fa_assembly.RAST.CDS.1295_mRNA, bin21.fa_assembly.RAST.CDS.1295